One subsystem of Gut microbiome atlas model msp_0409, a genome-scale metabolic model of Pyramidobacter piscolens (metagenomic species pangenome msp_0409): 6 reactions.
The model file names no subsystems; reactions are grouped by the subsystem or pathway that their identifiers have in BiGG, VMH, KEGG or MetaCyc, so a group may be only a fragment of its pathway.

1. (S)-Malate hydro-lyase, EC 4.2.1.2
   L-Malate <=> H2O + Fumarate  (cytosol)

2. Succinate:ubiquinone oxidoreductase, EC 1.3.5.1
   Succinate + Q <=> Fumarate + QH2  (cytosol)

3. citrate hydro-lyase, EC 4.2.1.3, 4.2.1.4
   Citrate <=> H2O + cis-Aconitate  (cytosol)

4. isocitrate hydro-lyase, EC 4.2.1.3
   Isocitrate <=> H2O + cis-Aconitate  (cytosol)

5. 2-oxoglutarate:ferredoxin oxidoreductase (decarboxylating), EC 1.2.7.3
   CoA + 2-Oxoglutarate + 2 Oxidizedferredoxin => CO2 + 2 H+ + Succinyl-CoA + 2 Reducedferredoxin  (cytosol)

6. succinyl-CoA:enzyme N6-(dihydrolipoyl)lysine S-succinyltransferase, EC 2.3.1.61
   Succinyl-CoA + Dihydrolipoamide <=> CoA + S-Succinyldihydrolipoamide  (cytosol)

Subsystem: Citrate cycle (TCA cycle)